carve_Btheta (inestm28/BioinformaticsDissertation2022): Glyoxylate Metabolism
Organism: an organism or community that the file does not name
4 reactions and 3 genes.
The model file names no subsystems; reactions are grouped by the subsystem or pathway that their identifiers have in BiGG, VMH, KEGG or MetaCyc, so a group may be only a fragment of its pathway.

1. 4HGLSD, EC 1.2.1.88
   L 4 Hydroxyglutamate semialdehyde + H2O + NAD+ <-> L erythro 4 Hydroxyglutamate + 2 H+ + NADH  (cytosol)
   Genes: WP_048696927.1
   Rhea 31243, 31244; KEGG R05051; MetaNetX MNXR95015

2. Dehydroglycine Hydratase
   Dehydroglycine + H2O + H+ -> Glyoxylate + Ammonium  (cytosol)
   Genes: none (spontaneous)

3. Glycolate dehydrogenase (NAD), EC 1.1.1.26, 1.1.1.29, 1.1.1.79
   Glyoxylate + H+ + NADH -> Glycolate + NAD+  (cytosol)
   Genes: WP_011107655.1
   Rhea 18229, 18230; KEGG R00717; MetaNetX MNXR100331

4. Glycerate kinase, EC 2.7.1.31
   ATP + (R)-Glycerate -> 3-Phospho-D-glycerate + ADP + H+  (cytosol)
   Genes: WP_011107778.1
   Rhea 23516, 23517; KEGG R01514; MetaNetX MNXR100328

Genes: WP_048696927.1, WP_011107778.1, WP_011107655.1